Glycerolipid metabolism in Corynebacterium variabile DSM 44702
Subsystem of EMBL GEMs Corynebacterium variabile DSM 44702, a genome-scale metabolic model of Corynebacterium variabile DSM 44702. It holds 3 reactions and 6 genes.
The model file names no subsystems; reactions are grouped by the subsystem or pathway that their identifiers have in BiGG, VMH, KEGG or MetaCyc, so a group may be only a fragment of its pathway.

- D-Glyceraldehyde + H+ + NADPH -> Glycerol + NADP+ in the cytosol. Alcohol dehydrogenase  glycerol  NADP (EC 1.1.1.72), encoded by WP_014008713.1 or WP_014010530.1.
- ATP + Dihydroxyacetone -> ADP + Dihydroxyacetone phosphate + H+ in the cytosol. Dihydroxyacetone kinase (EC 2.7.1.29), encoded by WP_014010528.1.
- D-Glyceraldehyde + H2O + NAD+ -> (R)-Glycerate + 2 H+ + NADH in the cytosol. D-Glyceraldehyde dehydrogenase (EC 1.2.1.3), encoded by WP_014008657.1 or WP_014009482.1 or WP_041630354.1.